One subsystem of (bigg2-bar)-(iAF692).seqplus (SystemsBioinformatics/cbmpy-metadraft), a genome-scale metabolic model of an organism or community that the file does not name: 15 reactions and 22 genes.

1. Enolase, EC 4.2.1.11
   D-Glycerate 2-phosphate <-> H2O + Phosphoenolpyruvate  (cytosol)
   Genes: Mbar_A2850

2. Pyruvate kinase, EC 2.7.1.40
   Phosphoenolpyruvate + H+ + ADP -> Pyruvate + ATP  (cytosol)
   Genes: Mbar_A0175

3. Pyruvate decarboxylase, EC 4.1.1.1
   Pyruvate + H+ -> CO2 + Acetaldehyde  (cytosol)
   Genes: Mbar_A1429

4. Phosphoenolpyruvate synthase, EC 2.7.9.2
   Pyruvate + H2O + ATP -> Phosphate + Phosphoenolpyruvate + 2 H+ + AMP  (cytosol)
   Genes: Mbar_A3264 or Mbar_A3094 or Mbar_A2223

5. Phosphoglycerate mutase, EC 5.4.2.1, 5.4.2.11, 5.4.2.12
   D-Glycerate 2-phosphate <-> 3-Phospho-D-glycerate  (cytosol)
   Genes: Mbar_A1223 or Mbar_A3283 or Mbar_A2222

6. Phosphoglycerate kinase, EC 2.7.2.3
   ATP + 3-Phospho-D-glycerate <-> 3-Phospho-D-glyceroyl phosphate + ADP  (cytosol)
   Genes: Mbar_A1808 or Mbar_A3562

7. GAPD nadp
   Phosphate + NADP+ + Glyceraldehyde 3-phosphate <-> 3-Phospho-D-glyceroyl phosphate + NADPH + H+  (cytosol)
   Genes: Mbar_A3564 or Mbar_A2189

8. Glyceraldehyde-3-phosphate dehydrogenase, EC 1.2.1.12, 1.2.1.59
   Phosphate + Glyceraldehyde 3-phosphate + NAD+ <-> 3-Phospho-D-glyceroyl phosphate + H+ + NADH  (cytosol)
   Genes: Mbar_A3564 or Mbar_A2189

9. Acylphosphatase, EC 3.6.1.7
   3-Phospho-D-glyceroyl phosphate + H2O -> H+ + 3-Phospho-D-glycerate + Phosphate  (cytosol)
   Genes: Mbar_A3282

10. GK  adp, EC 2.7.1.147
   D-Glucose + ADP -> D-Glucose 6-phosphate + H+ + AMP  (cytosol)
   Genes: Mbar_A2005

11. Glucose-6-phosphate isomerase, EC 5.3.1.9
   D-Glucose 6-phosphate <-> D-Fructose 6-phosphate  (cytosol)
   Genes: Mbar_A1750

12. PFK  adp, EC 2.7.1.146
   ADP + D-Fructose 6-phosphate -> AMP + H+ + D-Fructose 1,6-bisphosphate  (cytosol)
   Genes: Mbar_A2004

13. Fructose-bisphosphatase, EC 3.1.3.11
   H2O + D-Fructose 1,6-bisphosphate -> Phosphate + D-Fructose 6-phosphate  (cytosol)
   Genes: Mbar_A1836

14. Fructose-bisphosphate aldolase, EC 4.1.2.13
   D-Fructose 1,6-bisphosphate <-> Glyceraldehyde 3-phosphate + Dihydroxyacetone phosphate  (cytosol)
   Genes: Mbar_A2224 or Mbar_A0753 or Mbar_A0176

15. Triose-phosphate isomerase, EC 5.3.1.1
   Dihydroxyacetone phosphate <-> Glyceraldehyde 3-phosphate  (cytosol)
   Genes: Mbar_A0934

Subsystem: Glycolysis/Gluconeogenesis